One subsystem of EMBL GEMs Streptococcus equi subsp zooepidemicus H70, a genome-scale metabolic model of Streptococcus equi subsp zooepidemicus H70: 108 reactions and 34 genes.
The model file names no subsystems; reactions are grouped by the subsystem or pathway that their identifiers have in BiGG, VMH, KEGG or MetaCyc, so a group may be only a fragment of its pathway.

reaction | equation | compartment | EC | gene rule | PMID
3-oxoacyl-[acyl-carrier-protein] reductase (n-C4:0) | Acetoacetyl-ACP + H+ + NADPH <-> (3R)-3-Hydroxyacyl-[acyl-carrier protein] + NADP+ | cytosol | 1.1.1.100 | WP_012515060.1 or WP_012677303.1 | -
3-hydroxyacyl-[acyl-carrier-protein] dehydratase (n-C4:0) | (3R)-3-Hydroxyacyl-[acyl-carrier protein] -> But-2-enoyl-[acyl-carrier protein] + H2O | cytosol | 4.2.1.58 | WP_012515063.1 | -
Enoyl-[acyl-carrier-protein] reductase (NADH) (n-C4:0) | But-2-enoyl-[acyl-carrier protein] + H+ + NADH -> Butyryl-ACP (n-C4:0ACP) + NAD+ | cytosol | 2.3.1.- | WP_012678449.1 | -
3-oxoacyl-[acyl-carrier-protein] synthase (n-C6:0) | Butyryl-ACP (n-C4:0ACP) + H+ + Malonyl-[acyl-carrier protein] -> 3-Oxohexanoyl-[acyl-carrier protein] + Acyl carrier protein + CO2 | cytosol | 2.3.1.86 | WP_012678447.1 or WP_012678450.1 | -
3-oxoacyl-[acyl-carrier-protein] reductase (n-C6:0) | 3-Oxohexanoyl-[acyl-carrier protein] + H+ + NADPH <-> (R)-3-Hydroxyhexanoyl-[acyl-carrier protein] + NADP+ | cytosol | 2.3.1.86 | WP_012515060.1 or WP_012677303.1 | -
3-hydroxyacyl-[acyl-carrier-protein] dehydratase (n-C6:0) | (R)-3-Hydroxyhexanoyl-[acyl-carrier protein] -> H2O + Trans-Hex-2-enoyl-[acyl-carrier protein] | cytosol | 4.2.1.59 | WP_012515063.1 | -
Enoyl-[acyl-carrier-protein] reductase (NADH) (n-C6:0) | H+ + NADH + Trans-Hex-2-enoyl-[acyl-carrier protein] -> Hexanoyl-ACP (n-C6:0ACP) + NAD+ | cytosol | 2.3.1.- | WP_012678449.1 | -
3-oxoacyl-[acyl-carrier-protein] synthase (n-C8:0) | H+ + Hexanoyl-ACP (n-C6:0ACP) + Malonyl-[acyl-carrier protein] -> 3-Oxooctanoyl-[acyl-carrier protein] + Acyl carrier protein + CO2 | cytosol | 2.3.1.86 | WP_012678447.1 or WP_012678450.1 | -
3-oxoacyl-[acyl-carrier-protein] reductase (n-C8:0) | 3-Oxooctanoyl-[acyl-carrier protein] + H+ + NADPH <-> (R)-3-Hydroxyoctanoyl-[acyl-carrier protein] + NADP+ | cytosol | 2.3.1.86 | WP_012515060.1 or WP_012677303.1 | -
3-hydroxyacyl-[acyl-carrier-protein] dehydratase (n-C8:0) | (R)-3-Hydroxyoctanoyl-[acyl-carrier protein] -> H2O + Trans-Oct-2-enoyl-[acyl-carrier protein] | cytosol | 4.2.1.59 | WP_012515063.1 | -
Enoyl-[acyl-carrier-protein] reductase (NADH) (n-C8:0) | H+ + NADH + Trans-Oct-2-enoyl-[acyl-carrier protein] -> NAD+ + Octanoyl-ACP (n-C8:0ACP) | cytosol | 2.3.1.- | WP_012678449.1 | -
3-oxoacyl-[acyl-carrier-protein] synthase (n-C10:0) | H+ + Malonyl-[acyl-carrier protein] + Octanoyl-ACP (n-C8:0ACP) -> 3-Oxodecanoyl-[acyl-carrier protein] + Acyl carrier protein + CO2 | cytosol | 2.3.1.86 | WP_012678447.1 or WP_012678450.1 | -
3-oxoacyl-[acyl-carrier-protein] reductase (n-C10:0) | 3-Oxodecanoyl-[acyl-carrier protein] + H+ + NADPH <-> (R)-3-Hydroxydecanoyl-[acyl-carrier protein] + NADP+ | cytosol | 2.3.1.86 | WP_012515060.1 or WP_012677303.1 | -
3-hydroxyacyl-[acyl-carrier-protein] dehydratase (n-C10:0) | (R)-3-Hydroxydecanoyl-[acyl-carrier protein] -> H2O + Trans-Dec-2-enoyl-[acyl-carrier protein] | cytosol | 4.2.1.59 | WP_012515063.1 | -
Enoyl-[acyl-carrier-protein] reductase (NADH) (n-C10:0) | H+ + NADH + Trans-Dec-2-enoyl-[acyl-carrier protein] -> Decanoyl-ACP (n-C10:0ACP) + NAD+ | cytosol | 2.3.1.- | WP_012678449.1 | -
3-oxoacyl-[acyl-carrier-protein] synthase (n-C12:0) | Decanoyl-ACP (n-C10:0ACP) + H+ + Malonyl-[acyl-carrier protein] -> 3-Oxododecanoyl-[acyl-carrier protein] + Acyl carrier protein + CO2 | cytosol | 2.3.1.86 | WP_012678447.1 or WP_012678450.1 | -
3-oxoacyl-[acyl-carrier-protein] reductase (n-C12:0) | 3-Oxododecanoyl-[acyl-carrier protein] + H+ + NADPH <-> (R)-3-Hydroxydodecanoyl-[acyl-carrier protein] + NADP+ | cytosol | 2.3.1.86 | WP_012515060.1 or WP_012677303.1 | -
3-hydroxyacyl-[acyl-carrier-protein] dehydratase (n-C12:0) | (R)-3-Hydroxydodecanoyl-[acyl-carrier protein] -> H2O + Trans-Dodec-2-enoyl-[acyl-carrier protein] | cytosol | 4.2.1.59 | WP_012515063.1 | -
Enoyl-[acyl-carrier-protein] reductase (NADH) (n-C12:0) | H+ + NADH + Trans-Dodec-2-enoyl-[acyl-carrier protein] -> Dodecanoyl-ACP (n-C12:0ACP) + NAD+ | cytosol | 2.3.1.- | WP_012678449.1 | -
3-oxoacyl-[acyl-carrier-protein] synthase (n-C14:0) | Dodecanoyl-ACP (n-C12:0ACP) + H+ + Malonyl-[acyl-carrier protein] -> 3-Oxotetradecanoyl-[acyl-carrier protein] + Acyl carrier protein + CO2 | cytosol | 2.3.1.86 | WP_012678447.1 or WP_012678450.1 | -
3-oxoacyl-[acyl-carrier-protein] reductase (n-C14:0) | 3-Oxotetradecanoyl-[acyl-carrier protein] + H+ + NADPH <-> (R)-3-Hydroxytetradecanoyl-[acyl-carrier protein] + NADP+ | cytosol | 2.3.1.86 | WP_012515060.1 or WP_012677303.1 | -
3-hydroxyacyl-[acyl-carrier-protein] dehydratase (n-C14:0) | (R)-3-Hydroxytetradecanoyl-[acyl-carrier protein] -> H2O + Trans-Tetradec-2-enoyl-[acyl-carrier protein] | cytosol | 4.2.1.59 | WP_012515063.1 | -
Enoyl-[acyl-carrier-protein] reductase (NADH) (n-C14:0) | H+ + NADH + Trans-Tetradec-2-enoyl-[acyl-carrier protein] -> Myristoyl-ACP (n-C14:0ACP) + NAD+ | cytosol | 2.3.1.- | WP_012678449.1 | -
3-oxoacyl-[acyl-carrier-protein] synthase (n-C16:0) | H+ + Malonyl-[acyl-carrier protein] + Myristoyl-ACP (n-C14:0ACP) -> 3-Oxohexadecanoyl-[acyl-carrier protein] + Acyl carrier protein + CO2 | cytosol | 2.3.1.86 | WP_012678447.1 or WP_012678450.1 | -
3-oxoacyl-[acyl-carrier-protein] reductase (n-C16:0) | 3-Oxohexadecanoyl-[acyl-carrier protein] + H+ + NADPH <-> R-3-hydroxypalmitoyl-[acyl-carrier protein] + NADP+ | cytosol | 2.3.1.86 | WP_012515060.1 or WP_012677303.1 | -
3-hydroxyacyl-[acyl-carrier-protein] dehydratase (n-C16:0) | R-3-hydroxypalmitoyl-[acyl-carrier protein] -> H2O + Trans-Hexadec-2-enoyl-[acyl-carrier protein] | cytosol | 4.2.1.59 | WP_012515063.1 | -
Enoyl-[acyl-carrier-protein] reductase (NADH) (n-C16:0) | H+ + NADH + Trans-Hexadec-2-enoyl-[acyl-carrier protein] -> NAD+ + Palmitoyl-ACP (n-C16:0ACP) | cytosol | 1.3.1.9 | WP_012678449.1 | -
3-oxoacyl-[acyl-carrier-protein] synthase (n-C18:0) | H+ + Malonyl-[acyl-carrier protein] + Palmitoyl-ACP (n-C16:0ACP) -> 3-Oxooctadecanoyl-[acyl-carrier protein] + Acyl carrier protein + CO2 | cytosol | 2.3.1.41 | WP_012678447.1 or WP_012678450.1 | -
3-oxoacyl-[acyl-carrier-protein] reductase (n-C18:0) | 3-Oxooctadecanoyl-[acyl-carrier protein] + H+ + NADPH <-> (R)-3-Hydroxyoctadecanoyl-[acyl-carrier protein] + NADP+ | cytosol | 1.1.1.100 | WP_012515060.1 or WP_012677303.1 | -
3-hydroxyacyl-[acyl-carrier-protein] dehydratase (n-C18:0) | (R)-3-Hydroxyoctadecanoyl-[acyl-carrier protein] -> H2O + Trans-octadec-2-enoyl-[acyl-carrier protein] | cytosol | 4.2.1.61 | WP_012515063.1 | -
Enoyl-[acyl-carrier-protein] reductase (NADH) (n-C18:0) | H+ + NADH + Trans-octadec-2-enoyl-[acyl-carrier protein] -> NAD+ + Octadecanoyl-ACP (n-C18:0ACP) | cytosol | 1.3.1.9 | WP_012678449.1 | -
Acyl-[acyl-carrier-protein] synthetase (n-C14:0) | Acyl carrier protein + ATP + Tetradecanoate (n-C14:0) -> AMP + Myristoyl-ACP (n-C14:0ACP) + Diphosphate | cytosol | 6.2.1.20 | - | -
Acyl-[acyl-carrier-protein] synthetase  (n-C14:1) | Acyl carrier protein + ATP + Tetradecenoate (n-C14:1) -> AMP + Diphosphate + Cis-tetradec-7-enoyl-[acyl-carrier protein] (n-C14:1) | cytosol | 6.2.1.20 | - | -
3-oxoacyl-[acyl-carrier-protein] synthase (n-C16:1) | H+ + Malonyl-[acyl-carrier protein] + Cis-tetradec-7-enoyl-[acyl-carrier protein] (n-C14:1) -> 3-oxo-cis-palm-9-eoyl-[acyl-carrier protein] + Acyl carrier protein + CO2 | cytosol | 2.3.1.41 | WP_012678447.1 or WP_012678450.1 | -
3-oxoacyl-[acyl-carrier-protein] reductase (n-C16:1) | 3-oxo-cis-palm-9-eoyl-[acyl-carrier protein] + H+ + NADPH -> (R)-3-hydroxy-cis-palm-9-eoyl-[acyl-carrier protein] + NADP+ | cytosol | 1.1.1.100 | WP_012515060.1 or WP_012677303.1 | -
3-hydroxyacyl-[acyl-carrier-protein] dehydratase (n-C16:1) | (R)-3-hydroxy-cis-palm-9-eoyl-[acyl-carrier protein] -> H2O + Trans-3-cis-9-palmitoleoyl-[acyl-carrier protein] | cytosol | 4.2.1.61 | WP_012515063.1 | -
Enoyl-[acyl-carrier-protein] reductase (NADH) (n-C16:1) | H+ + NADH + Trans-3-cis-9-palmitoleoyl-[acyl-carrier protein] -> Cis-hexadec-9-enoyl-[acyl-carrier protein] (n-C16:1) + NAD+ | cytosol | 1.3.1.9 | WP_012678449.1 | -
3-oxoacyl-[acyl-carrier-protein] synthase (n-C18:1) | H+ + Cis-hexadec-9-enoyl-[acyl-carrier protein] (n-C16:1) + Malonyl-[acyl-carrier protein] -> 3-oxo-cis-vacc-11-enoyl-[acyl-carrier protein] + Acyl carrier protein + CO2 | cytosol | 2.3.1.179 | WP_012678447.1 or WP_012678450.1 | -
3-oxoacyl-[acyl-carrier-protein] reductase (n-C18:1) | 3-oxo-cis-vacc-11-enoyl-[acyl-carrier protein] + H+ + NADPH -> (R)-3-hydroxy-cis-vacc-11-enoyl-[acyl-carrier protein] + NADP+ | cytosol | 1.1.1.100 | WP_012515060.1 or WP_012677303.1 | -
3-hydroxyacyl-[acyl-carrier-protein] dehydratase (n-C18:1) | (R)-3-hydroxy-cis-vacc-11-enoyl-[acyl-carrier protein] -> H2O + Trans-3-cis-11-vacceoyl-[acyl-carrier protein] | cytosol | 4.2.1.61 | WP_012515063.1 | -
Enoyl-[acyl-carrier-protein] reductase (NADH) (n-C18:1) | H+ + NADH + Trans-3-cis-11-vacceoyl-[acyl-carrier protein] -> NAD+ + Cis-octadec-11-enoyl-[acyl-carrier protein] (n-C18:1) | cytosol | 1.3.1.9 | WP_012678449.1 | -
Acyl-[acyl-carrier-protein] synthetase  (n-C16:0) | Acyl carrier protein + ATP + Hexadecanoate (n-C16:0) -> AMP + Palmitoyl-ACP (n-C16:0ACP) + Diphosphate | cytosol | 6.2.1.20 | - | -
Acyl-[acyl-carrier-protein] synthetase  (n-C16:1) | Acyl carrier protein + ATP + Hexadecenoate (n-C16:1) -> AMP + Cis-hexadec-9-enoyl-[acyl-carrier protein] (n-C16:1) + Diphosphate | cytosol | - | - | -
Acyl-[acyl-carrier-protein] synthetase  (n-C18:1) | Acyl carrier protein + ATP + Octadecenoate (n-C18:1) -> AMP + Cis-octadec-11-enoyl-[acyl-carrier protein] (n-C18:1) + Diphosphate | cytosol | - | - | -
Acyl-[acyl-carrier-protein] synthetase  (n-C18:0) | Acyl carrier protein + ATP + Octadecanoate (n-C18:0) -> AMP + Octadecanoyl-ACP (n-C18:0ACP) + Diphosphate | cytosol | 6.2.1.20 | - | -
Acyl-[acyl-carrier-protein] synthetase  (n-C12:0) | Acyl carrier protein + ATP + Dodecanoate (n-C12:0) -> AMP + Dodecanoyl-ACP (n-C12:0ACP) + Diphosphate | cytosol | 6.2.1. | - | -
Acyl-[acyl-carrier-protein] synthetase  (n-C10:0) | Acyl carrier protein + ATP + Decanoate (n-C10:0) -> AMP + Decanoyl-ACP (n-C10:0ACP) + Diphosphate | cytosol | 6.2.1.20 | - | -
Trans-2-decenoyl-ACP isomerase | Trans-Dec-2-enoyl-[acyl-carrier protein] <-> Cis-dec-3-enoyl-[acyl-carrier protein] (n-C10:1) | cytosol | - | - | -
3-oxoacyl-[acyl-carrier-protein] synthase (n-C12:1) | Cis-dec-3-enoyl-[acyl-carrier protein] (n-C10:1) + H+ + Malonyl-[acyl-carrier protein] -> 3-oxo-cis-dodec-5-enoyl-[acyl-carrier protein] + Acyl carrier protein + CO2 | cytosol | 2.3.1.41 | WP_012678447.1 or WP_012678450.1 | -
3-oxoacyl-[acyl-carrier-protein] reductase (n-C12:1) | 3-oxo-cis-dodec-5-enoyl-[acyl-carrier protein] + H+ + NADPH -> (R)-3-hydroxy-cis-dodec-5-enoyl-[acyl-carrier protein] + NADP+ | cytosol | 1.1.1.100 | WP_012515060.1 or WP_012677303.1 | -
3-hydroxyacyl-[acyl-carrier-protein] dehydratase (n-C12:1) | (R)-3-hydroxy-cis-dodec-5-enoyl-[acyl-carrier protein] -> H2O + Trans-3-cis-5-dodecenoyl-[acyl-carrier protein] | cytosol | 4.2.1.61 | WP_012515063.1 | -
Enoyl-[acyl-carrier-protein] reductase (NADH) (n-C12:1) | H+ + NADH + Trans-3-cis-5-dodecenoyl-[acyl-carrier protein] -> Cis-dodec-5-enoyl-[acyl-carrier protein] (n-C12:1) + NAD+ | cytosol | 1.3.1.9 | WP_012678449.1 | -
3-oxoacyl-[acyl-carrier-protein] synthase (n-C14:1) | Cis-dodec-5-enoyl-[acyl-carrier protein] (n-C12:1) + H+ + Malonyl-[acyl-carrier protein] -> 3-oxo-cis-myristol-7-eoyl-[acyl-carrier protein] + Acyl carrier protein + CO2 | cytosol | 2.3.1.41 | WP_012678447.1 or WP_012678450.1 | -
3-oxoacyl-[acyl-carrier-protein] reductase (n-C14:1) | 3-oxo-cis-myristol-7-eoyl-[acyl-carrier protein] + H+ + NADPH -> (R)-3-hydroxy-cis-myristol-7-eoyl-[acyl-carrier protein] + NADP+ | cytosol | 1.1.1.100 | WP_012515060.1 or WP_012677303.1 | -
3-hydroxyacyl-[acyl-carrier-protein] dehydratase (n-C14:1) | (R)-3-hydroxy-cis-myristol-7-eoyl-[acyl-carrier protein] -> H2O + Trans-3-cis-7-myristoleoyl-[acyl-carrier protein] | cytosol | 4.2.1.61 | WP_012515063.1 | -
Enoyl-[acyl-carrier-protein] reductase (NADH) (n-C14:1) | H+ + NADH + Trans-3-cis-7-myristoleoyl-[acyl-carrier protein] -> NAD+ + Cis-tetradec-7-enoyl-[acyl-carrier protein] (n-C14:1) | cytosol | 1.3.1.9 | WP_012678449.1 | -
Fatty-acyl-ACP hydrolase | H2O + Octanoyl-ACP (n-C8:0ACP) -> Acyl carrier protein + H+ + Octanoate (n-C8:0) | cytosol | 3.1.2.21 | - | -
D-alanine-D-alanine ligase (reversible) | 2 D-Alanine + ATP <-> ADP + D-Alanyl-D-alanine + H+ + Phosphate | cytosol | 6.3.2.4 | WP_012678271.1 | -
UDP-N-acetylmuramoyl-L-alanyl-D-glutamyl-meso-2,6-diaminopimeloyl-D-alanyl-D-alanine synthetase | D-Alanyl-D-alanine + ATP + UDP-N-acetylmuramoyl-L-alanyl-D-gamma-glutamyl-meso-2,6-diaminopimelate -> ADP + H+ + Phosphate + UDP-N-acetylmuramoyl-L-alanyl-D-glutamyl-meso-2,6-diaminopimeloyl-D-alanyl-D-alanine | cytosol | 6.3.2.10 | WP_012678270.1 | -
Phospho-N-acetylmuramoyl-pentapeptide-transferase (meso-2,6-diaminopimelate) | Undecaprenyl phosphate + UDP-N-acetylmuramoyl-L-alanyl-D-glutamyl-meso-2,6-diaminopimeloyl-D-alanyl-D-alanine -> Undecaprenyl-diphospho-N-acetylmuramoyl-L-alanyl-D-glutamyl-meso-2,6-diaminopimeloyl-D-alanyl-D-alanine + UMP | cytosol | 2.7.8.13 | WP_012516174.1 | -
UDP-N-acetylglucosamine-N-acetylmuramyl-(pentapeptide)pyrophosphoryl-undecaprenol N-acetylglucosamine transferase | UDP-N-acetyl-D-glucosamine + Undecaprenyl-diphospho-N-acetylmuramoyl-L-alanyl-D-glutamyl-meso-2,6-diaminopimeloyl-D-alanyl-D-alanine -> H+ + Undecaprenyl-diphospho-N-acetylmuramoyl-(N-acetylglucosamine)-L-ala-D-glu-meso-2,6-diaminopimeloyl-D-ala-D-ala + UDP | cytosol | 2.4.1.227 | WP_012678308.1 | -
Fatty-acid-CoA thioesterase (decanoate) | Decanoyl-CoA (n-C10:0CoA) + H2O -> CoA + Decanoate (n-C10:0) + H+ | cytosol | 3.1.2.2 | - | -
Fatty-acid-CoA thioesterase (tetradecanoate) | H2O + Tetradecanoyl-CoA (n-C14:0CoA) -> CoA + H+ + Tetradecanoate (n-C14:0) | cytosol | 3.1.2.2 | - | -
Fatty-acid-CoA thioesterase (hexadecanoate) | H2O + Palmitoyl-CoA (n-C16:0CoA) -> CoA + H+ + Hexadecanoate (n-C16:0) | cytosol | 3.1.2.22 | - | -
Fatty-acid-CoA thioesterase (hexanoate) | H2O + Hexanoyl-CoA (n-C6:0CoA) -> CoA + H+ + Hexanoate (n-C6:0) | cytosol | - | - | -
Fatty-acid-CoA ligase (tetradecenoate transport via vectoral Co-A coupling) | ATP [cytosol] + CoA [cytosol] + H+ [periplasm] + Tetradecenoate (n-C14:1) [periplasm] -> AMP [cytosol] + H+ [cytosol] + Diphosphate [cytosol] + Tetradecenoyl-CoA (n-C14:1CoA) [cytosol] | several | - | - | -
Fatty-acid-CoA thioesterase (tetradecenoate) | H2O + Tetradecenoyl-CoA (n-C14:1CoA) -> CoA + H+ + Tetradecenoate (n-C14:1) | cytosol | - | - | -
Fatty-acid-CoA ligase (hexadecenoate transport via vectoral Co-A coupling) | ATP [cytosol] + CoA [cytosol] + H+ [periplasm] + Hexadecenoate (n-C16:1) [periplasm] -> AMP [cytosol] + H+ [cytosol] + Hexadecenoyl-CoA (n-C16:1CoA) [cytosol] + Diphosphate [cytosol] | several | - | - | -
Fatty-acid-CoA thioesterase (hexadecenoate) | H2O + Hexadecenoyl-CoA (n-C16:1CoA) -> CoA + H+ + Hexadecenoate (n-C16:1) | cytosol | - | - | -
Glucosamine-1-phosphate N-acetyltransferase | Acetyl-CoA + D-Glucosamine 1-phosphate -> N-Acetyl-D-glucosamine 1-phosphate + CoA + H+ | cytosol | 2.3.1.157 | WP_012677301.1 or WP_012677549.1 | -
UDP-N-acetylglucosamine diphosphorylase | N-Acetyl-D-glucosamine 1-phosphate + H+ + UTP -> Diphosphate + UDP-N-acetyl-D-glucosamine | cytosol | 2.7.7.23 | WP_012677301.1 or WP_012677549.1 | -
UDP-N-acetylglucosamine 1-carboxyvinyltransferase | Phosphoenolpyruvate + UDP-N-acetyl-D-glucosamine -> Phosphate + UDP-N-acetyl-3-O-(1-carboxyvinyl)-D-glucosamine | cytosol | 2.5.1.7 | WP_012678108.1 or WP_012678237.1 | -
UDP-N-acetylenolpyruvoylglucosamine reductase | H+ + NADPH + UDP-N-acetyl-3-O-(1-carboxyvinyl)-D-glucosamine -> NADP+ + UDP-N-acetylmuramate | cytosol | 1.3.1.98 | WP_012677902.1 | -
UDP-N-acetylmuramoyl-L-alanine synthetase | L-Alanine + ATP + UDP-N-acetylmuramate -> ADP + H+ + Phosphate + UDP-N-acetylmuramoyl-L-alanine | cytosol | 6.3.2.8 | WP_012677417.1 | -
UDP-N-acetylmuramoyl-L-alanyl-D-glutamate synthetase | ATP + D-Glutamate + UDP-N-acetylmuramoyl-L-alanine -> ADP + H+ + Phosphate + UDP-N-acetylmuramoyl-L-alanyl-D-glutamate | cytosol | 6.3.2.9 | WP_041790534.1 | -
UDP-N-acetylmuramoyl-L-alanyl-D-glutamyl-meso-2,6-diaminopimelate synthetase | Meso-2,6-Diaminoheptanedioate + ATP + UDP-N-acetylmuramoyl-L-alanyl-D-glutamate -> ADP + H+ + Phosphate + UDP-N-acetylmuramoyl-L-alanyl-D-gamma-glutamyl-meso-2,6-diaminopimelate | cytosol | 6.3.2.13 | WP_012677453.1 or WP_012677776.1 | -
Alpha-D-glucose cytidylyltransferase | CTP + D-Glucose 1-phosphate + H+ <-> Diphosphate + CDP-glucose | cytosol | 2.7.7.33 | - | -
CDP glucose 4 6 dehydratase | CDP-glucose -> H2O + CDP-4-dehydro-6-deoxy-D-glucose | cytosol | 4.2.1.45 | - | -
CDP 4 dehydro 6 deoxyglucose reductase | H+ + NADH + CDP-4-dehydro-6-deoxy-D-glucose -> H2O + NAD+ + CDP-4-dehydro-3-6-dideoxy-D-glucose | cytosol | - | - | -
CDP abequose synthase | H+ + NADH + CDP-4-dehydro-3-6-dideoxy-D-glucose -> NAD+ + CDP-abequose | cytosol | - | - | -
Abequosyl transferase | CDP-abequose + Undecaprenyl diphosphate galactose-rhamnose-mannose -> CDP + H+ + Undecaprenyl diphosphate galactose-rhamnose-mannose-abequose | cytosol | - | - | -
O-antigen Acetyl-Transferase | Acetyl-CoA + Undecaprenyl diphosphate galactose-rhamnose-mannose-abequose -> CoA + Undecaprenyl diphosphate galactose-rhamnose-mannose-abequose-acetyl | cytosol | - | - | -
Glucose-1-phosphate thymidylyltransferase | DTTP + D-Glucose 1-phosphate + H+ -> DTDPglucose + Diphosphate | cytosol | 2.7.7.24 | WP_012515843.1 or WP_012678074.1 | -
DTDPglucose 4,6-dehydratase | DTDPglucose -> DTDP-4-dehydro-6-deoxy-D-glucose + H2O | cytosol | 4.2.1.46 | WP_012515841.1 | -
DTDP-4-dehydrorhamnose 3,5-epimerase | DTDP-4-dehydro-6-deoxy-D-glucose -> DTDP-4-dehydro-6-deoxy-L-mannose | cytosol | 5.1.3.13 | WP_041790386.1 | -
DTDP-4-dehydrorhamnose reductase | DTDP-4-dehydro-6-deoxy-L-mannose + H+ + NADPH -> DTDP-L-rhamnose + NADP+ | cytosol | 1.1.1.133 | WP_012678077.1 | -
Rhamnosyl transferase | DTDP-L-rhamnose + Undecaprenyl diphosphate galactose -> DTDP + H+ + Undecaprenyl diphosphate galactose-rhamnose | cytosol | - | - | -
Mannosyl transferase | GDP-D-mannose + Undecaprenyl diphosphate galactose-rhamnose -> GDP + H+ + Undecaprenyl diphosphate galactose-rhamnose-mannose | cytosol | - | - | -
UTP-glucose-1-phosphate uridylyltransferase (irreversible) | D-Glucose 1-phosphate + H+ + UTP -> Diphosphate + UDPglucose | cytosol | 2.7.7.9 | WP_012677300.1 or WP_012678603.1 | -
UDPglucose 6-dehydrogenase | H2O + 2 NAD+ + UDPglucose -> 3 H+ + 2 NADH + UDP-D-glucuronate | cytosol | 1.1.1.22 | WP_012677299.1 | -
Glutamine-fructose-6-phosphate transaminase | D-Fructose 6-phosphate + L-Glutamine -> D-Glucosamine 6-phosphate + L-Glutamate | cytosol | 2.6.1.16 | WP_012678043.1 | -
Phosphoglucosamine mutase | D-Glucosamine 1-phosphate <-> D-Glucosamine 6-phosphate | cytosol | 5.4.2.10 | WP_012677779.1 | -
Glutamate racemase | D-Glutamate <-> L-Glutamate | cytosol | 5.1.1.3 | WP_012677424.1 | -
Mannose-1-phosphate guanylyltransferase (GDP) | GDP + H+ + D-Mannose 1-phosphate -> GDP-D-mannose + Phosphate | cytosol | 2.7.7.22 | - | -
Murein D,D-carboxypeptidase (murein5p3p) (periplasm) | H2O + Two linked disacharide pentapeptide and tripeptide murein units (uncrosslinked, middle of chain) -> D-Alanine + Two linked disacharide tetrapeptide and tripeptide murein units (uncrosslinked, middle of chain) | extracellular space | 3.4.16.4 | WP_012677385.1 | -
Myo-inositol 1-phosphatase | H2O + 1D-myo-Inositol 1-phosphate -> Myo-Inositol + Phosphate | cytosol | 3.1.3.25 | WP_012678024.1 | -
Murein polymerizing transglycosylase | 2 Undecaprenyl-diphospho-N-acetylmuramoyl-(N-acetylglucosamine)-L-ala-D-glu-meso-2,6-diaminopimeloyl-D-ala-D-ala -> 2 H+ + Two linked disacharide pentapeptide murein units (uncrosslinked, middle of chain) + 2 Undecaprenyl diphosphate | extracellular space | - | WP_012677267.1 | -
Murein crosslinking transpeptidase 1A:(A2pm->D-ala) (periplasm) | Two linked disacharide pentapeptide murein units (uncrosslinked, middle of chain) -> D-Alanine + Two disacharide linked murein units, pentapeptide crosslinked tetrapeptide (A2pm->D-ala) (middle of chain) | extracellular space | - | WP_012677267.1 | -
Murein D,D-carboxypeptidase (murein5px4p) (periplasm) | H2O + Two disacharide linked murein units, pentapeptide crosslinked tetrapeptide (A2pm->D-ala) (middle of chain) -> D-Alanine + Two disacharide linked murein units, tetrapeptide corsslinked tetrapeptide (A2pm->D-ala) (middle of chain) | extracellular space | 3.4.16.4 | WP_012677385.1 | -
Murein crosslinking transpeptidase 1B:(A2pm->A2pm) (periplasm) | Two linked disacharide pentapeptide murein units (uncrosslinked, middle of chain) -> D-Alanyl-D-alanine + Two disacharide linked murein units, pentapeptide corsslinked tripeptide (A2pm->A2pm) (middle of chain) | extracellular space | - | WP_012677267.1 | -
Murein D,D-carboxypeptidase (murein5p5p) (periplasm) | H2O + Two linked disacharide pentapeptide murein units (uncrosslinked, middle of chain) -> D-Alanine + Two linked disacharide pentapeptide and tetrapeptide murein units (uncrosslinked, middle of chain) | extracellular space | 3.4.16.4 | WP_012677385.1 | -
Murein D,D-carboxypeptidase (murein5p4p) (periplasm) | H2O + Two linked disacharide pentapeptide and tetrapeptide murein units (uncrosslinked, middle of chain) -> D-Alanine + Two linked disacharide tetrapeptide murein units (uncrosslinked, middle of chain) | extracellular space | 3.4.16.4 | WP_012677385.1 | -
Murein polymerizing transglycosylase 2 (three linked units) | Two linked disacharide pentapeptide murein units (uncrosslinked, middle of chain) + Undecaprenyl-diphospho-N-acetylmuramoyl-(N-acetylglucosamine)-L-ala-D-glu-meso-2,6-diaminopimeloyl-D-ala-D-ala -> H+ + Three linked disacharide pentapeptide murein units (uncrosslinked, middle of chain) + Undecaprenyl diphosphate | extracellular space | - | WP_012677267.1 | -
Murein crosslinking transpeptidase 1A:(A2pm->D-ala) (periplasm) | Three linked disacharide pentapeptide murein units (uncrosslinked, middle of chain) -> 2 D-Alanine + Three disacharide linked murein units (pentapeptide crosslinked tetrapeptide (A2pm->D-ala) tetrapeptide corsslinked tetrapeptide (A2pm->D-ala)) (middle of chain) | extracellular space | - | WP_012677267.1 | -
Murein D,D-carboxypeptidase (murein5px4px4p) (periplasm) | H2O + Three disacharide linked murein units (pentapeptide crosslinked tetrapeptide (A2pm->D-ala) tetrapeptide corsslinked tetrapeptide (A2pm->D-ala)) (middle of chain) -> D-Alanine + Three disacharide linked murein units (tetrapeptide crosslinked tetrapeptide (A2pm->D-ala) & tetrapeptide corsslinked tetrapeptide (A2pm->D-ala)) (middle of chain) | extracellular space | 3.4.16.4 | WP_012677385.1 | -
Undecaprenyl-diphosphatase (periplasm) | H2O + Undecaprenyl diphosphate -> H+ + Phosphate + Undecaprenyl phosphate | extracellular space | - | WP_012677378.1 | -
Undecaprenyl-diphosphatase | H2O + Undecaprenyl diphosphate -> H+ + Phosphate + Undecaprenyl phosphate | cytosol | - | WP_012677378.1 | -
Undecaprenol-phosphate galactosephosphotransferase | 2 H+ + Undecaprenyl phosphate + UDPgalactose -> UMP + Undecaprenyl diphosphate galactose | cytosol | - | - | -

Subsystem: Cell Envelope Biosynthesis